Cardiolipin Biosynthesis CL(15:0/16:0/a-17:0/23:0) (PW280972)

Organism: Mus musculus
Category: Metabolic
Propagated by homology from PW206489

Description
Cardiolipin (CL) is an important component of the inner mitochondrial membrane where it constitutes about 20% of the total lipid composition. It is essential for the optimal function of numerous enzymes that are involved in mitochondrial energy metabolism (Wikipedia). Cardiolipin biosynthesis occurs mainly in the mitochondria, but there also exists an alternative synthesis route for CDP-diacylglycerol that takes place in the endoplasmic reticulum. This second route may supplement this pathway. All membrane-localized enzymes are coloured dark green in the image. First, dihydroxyacetone phosphate (or glycerone phosphate) from glycolysis is used by the cytosolic enzyme glycerol-3-phosphate dehydrogenase [NAD(+)] to synthesize sn-glycerol 3-phosphate. Second, the mitochondrial outer membrane enzyme glycerol-3-phosphate acyltransferase esterifies an acyl-group to the sn-1 position of sn-glycerol 3-phosphate to form 1-acyl-sn-glycerol 3-phosphate (lysophosphatidic acid or LPA). Third, the enzyme 1-acyl-sn-glycerol-3-phosphate acyltransferase converts LPA into phosphatidic acid (PA or 1,2-diacyl-sn-glycerol 3-phosphate) by esterifying an acyl-group to the sn-2 position of the glycerol backbone. PA is then transferred to the inner mitochondrial membrane to continue cardiolipin synthesis. Fourth, magnesium-dependent phosphatidate cytidylyltransferase catalyzes the conversion of PA into CDP-diacylglycerol. Fifth, CDP-diacylglycerol--glycerol-3-phosphate 3-phosphatidyltransferase synthesizes phosphatidylglycerophosphate (PGP). Sixth, phosphatidylglycerophosphatase and protein-tyrosine phosphatase dephosphorylates PGP to form phosphatidylglycerol (PG). Last, cardiolipin synthase catalyzes the synthesis of cardiolipin by transferring a phosphatidyl group from a second CDP-diacylglycerol to PG. It requires a divalent metal cation cofactor.